Pathway: Quorum sensing - Wolbachia endosymbiont of Ceratosolen solmsi
KEGG pathway weno02024
Organism: Wolbachia endosymbiont of Ceratosolen solmsi (Prokaryotes > Bacteria > Alphaproteobacteria > Wolbachia)
Derived from the reference map by orthology, which does not show that the pathway is active here.
Only part of this genome's gene assignments is listed here.
Class: Cellular Processes > Cellular community - prokaryotes

[Genes]
* secA (HUB95_03080): preprotein translocase subunit SecA [K03070; EC 7.4.2.8]
* secB (HUB95_05665): preprotein translocase subunit SecB [K03071]
* secE (HUB95_04945): preprotein translocase subunit SecE [K03073]
* secG (HUB95_03470): preprotein translocase subunit SecG [K03075]
* secY (HUB95_02375): preprotein translocase subunit SecY [K03076]
* ffh (HUB95_05580): signal recognition particle subunit SRP54 [K03106; EC 3.6.5.4]
* ftsY (HUB95_01205): fused signal recognition particle receptor [K03110]
* yajC (HUB95_03125): preprotein translocase subunit YajC [K03210]
* yidC (HUB95_02620): YidC/Oxa1 family membrane protein insertase [K03217]
* ribD (HUB95_02160): diaminohydroxyphosphoribosylaminopyrimidine deaminase / 5-amino-6-(5-phosphoribosylamino)uracil reductase [K11752; EC 3.5.4.26, 1.1.1.193]
